AGORA2 Staphylococcus aureus M0288: Arginine and proline metabolism
Organism: Staphylococcus aureus M0288
24 reactions and 25 genes.

1. 5-deoxyadenosine nuclosidase (5DOAN)
   5-Deoxyadenosine + H2O → 5-deoxyribose + Adenine  (cytosol)

2. acetylornithine transaminase (ACOTA), EC 2.6.1.11
   N(2)-acetyl-L-ornithine + 2-Oxoglutarate ⇌ 2-acetamido-5-oxopentanoate + L-glutamate  (cytosol)
   Genes: 1224927.3.2409_7.peg
   MetaNetX MNXR30610

3. ornithine transacetylase (ORNTAC), EC 2.3.1.35
   N(2)-acetyl-L-ornithine + L-glutamate ⇌ N-acetyl-L-glutamate(2-) + Ornithine  (cytosol)
   Genes: 1224927.3.1556_17.peg
   MetaNetX MNXR32051

4. acetylglutamate kinase (ACGK), EC 2.7.2.8
   N-acetyl-L-glutamate(2-) + ATP → N-acetyl-L-gamma-glutamyl phosphate(3-) + ADP  (cytosol)
   Genes: 1224927.3.2408_19_1.peg
   MetaNetX MNXR382

5. ornithine transaminase (ORNTA), EC 2.6.1.13
   2-Oxoglutarate + Ornithine → L-Glutamate 5-semialdehyde + L-glutamate  (cytosol)
   Genes: B960_RS16245
   MetaNetX MNXR32050

6. Adenosylmethionine Decarboxylase (ADMDC), EC 4.1.1.50
   S-Adenosyl-L-methionine + H+ → S-Adenosylmethioninamine + CO2  (cytosol)
   Rhea 15984; KEGG R00178; MetaNetX MNXR95455

7. allophanate hydrolase (ALPHNH), EC 3.5.1.54
   Allophanate + H2O + 3 H+ → 2 CO2 + 2 Ammonium  (cytosol)
   Genes: (B960_RS05125 or B960_RS09760) and (B960_RS09755 or B960_RS05130)
   MetaNetX MNXR81667

8. amidase (AMID), EC 3.5.1.4
   4-Guanidinobutanamide + H2O → 4-Guanidinobutanoate + Ammonium  (cytosol)
   Genes: B960_RS12030
   MetaNetX MNXR81677

9. amidase (AMID2), EC 3.5.1.4
   H2O + 2-Phenylacetamide → Ammonium + phenylacetate  (cytosol)
   Genes: B960_RS12030
   MetaNetX MNXR81678

10. amidase (AMID4), EC 3.5.1.4
   Acetamide + H2O → Acetate + Ammonium  (cytosol)
   Genes: B960_RS12030
   MetaNetX MNXR81680

11. amidase (AMID5), EC 3.5.1.4
   Acrylamide + H2O → acrylate + Ammonium  (cytosol)
   Genes: B960_RS12030
   MetaNetX MNXR81681

12. Arginine deiminase (ARGDA), EC 3.5.3.6
   L-arginine + H2O → L-citrulline + Ammonium  (cytosol)
   Genes: B960_RS15025
   MetaNetX MNXR81722

13. arginine decarboxylase (ARGDC), EC 4.1.1.19
   L-arginine + H+ → agmatinium(2+) + CO2  (cytosol)
   Genes: B960_RS17575
   MetaNetX MNXR778

14. agmatinase (AGMT), EC 3.5.3.11
   agmatinium(2+) + H2O → Putrescine + Urea  (cytosol)
   MetaNetX MNXR558

15. urease (UREA), EC 3.5.1.5
   H2O + 2 H+ + Urea → CO2 + 2 Ammonium  (cytosol)
   Genes: (B960_RS13325 and B960_RS13330 and B960_RS13320) or (B960_RS13350 and B960_RS13345 and B960_RS13335 and B960_RS13340)
   MetaNetX MNXR84402

16. Carbamate kinase (CBMKr), EC 2.7.2.2
   ATP + CO2 + Ammonium ⇌ ADP + Carbamoyl phosphate + 2 H+  (cytosol)
   Genes: B960_RS07325 or B960_RS15010
   MetaNetX MNXR81878

17. L-Erythro-4-Hydroxyglutamate:2-Oxoglutarate Aminotransferase (EHGLAT), EC 2.6.1.1
   2-Oxoglutarate + erythro-4-hydroxy-L-glutamate(1-) → 4-hydroxy-2-oxoglutarate(2-) + L-glutamate  (cytosol)
   Genes: B960_RS11660
   MetaNetX MNXR33771

18. methylthioadenosine nucleosidase (MTAN), EC 3.2.2.16
   5-Methylthioadenosine + H2O → 5-Methylthio-D-ribose + Adenine  (cytosol)
   Genes: B960_RS09705 and B960_RS09705
   MetaNetX MNXR3638

19. Nitric Oxide Synthase (Intermediate Forming) (NOS1), EC 1.14.13.39
   L-arginine + H+ + NADPH + O2 → H2O + NADP+ + N-(omega)-Hydroxyarginine  (cytosol)
   Genes: B960_RS11520
   MetaNetX MNXR102006

20. N-(omega)-Hydroxyarginine,NADPH:oxygen oxidoreductase (nitric-oxide-forming) (NWHARGOX), EC 1.14.13.165
   NADPH + 2 N-(omega)-Hydroxyarginine + 2 O2 → 2 L-citrulline + 2 H2O + H+ + NADP+ + 2 Nitric oxide  (cytosol)
   Genes: B960_RS11520
   MetaNetX MNXR79457

21. L-ProlineNADP+ 5-oxidoreductase (P5CRyr), EC 1.5.1.2
   NADP+ + L-proline ⇌ 1-Pyrroline-5-carboxylate + 2 H+ + NADPH  (cytosol)
   Genes: B960_RS09240
   MetaNetX MNXR7299

22. L-ProlineNAD+ 5-Oxidoreductase (PRO1x), EC 1.5.1.2, 1.5.99.8
   NAD+ + L-proline → 1-Pyrroline-5-carboxylate + 2 H+ + NADH  (cytosol)
   Genes: B960_RS09240
   Rhea 14108; KEGG R01248; MetaNetX MNXR102303

23. Proline Dehydrogenase (PROD2), EC 1.5.-.-, 1.5.99.8
   FAD + L-proline → 1-Pyrroline-5-carboxylate + FADH2 + H+  (cytosol)
   Genes: B960_RS10605
   KEGG R10507; MetaNetX MNXR103187

24. Proline dehydrogenase (trans-4-Hydroxy-L-proline) (PROD3), EC 1.5.99.8
   trans-4-hydroxy-L-proline + FAD ⇌ L-1-Pyrroline-3-hydroxy-5-carboxylate + FADH2 + H+  (cytosol)
   Genes: B960_RS10605
   MetaNetX MNXR85051

Genes: 1224927.3.2408_19_1.peg, 1224927.3.2409_7.peg, B960_RS05125, B960_RS09760, B960_RS09755, B960_RS05130, B960_RS12030, B960_RS15025, B960_RS17575, B960_RS07325, B960_RS15010, B960_RS11660, B960_RS09705, B960_RS11520, B960_RS16245, 1224927.3.1556_17.peg, B960_RS09240, B960_RS10605, B960_RS13325, B960_RS13330, B960_RS13320, B960_RS13350, B960_RS13345, B960_RS13335, B960_RS13340